KBase model GCF_000007325.1: Exchange and demand reactions
Organism: Fusobacterium nucleatum subsp. nucleatum ATCC 25586
93 reactions.

Boundary reactions, extracellular space, leaves the system: Gly-Gln; Gly-Cys; D-Alanine; D-Mannitol; L-methionine R-oxide; Acetoacetate; Gly-Met; Spermidine; chromate; gly-asp-L; Vitamin B12; N-Acetyl-D-glucosamine; L-Alanine; Butyrate; Gly-Phe; Ornithine; Thyminose; D-Methionine; Sorbitol; Hg2+; Sucrose; Maltose; Nitrite; Ala-His; Uracil; Ursin; Cys-Gly; Ala-Gln; L-Valine; Cd2+; BIOT; Cbl; L-alanylglycine; Ala-Leu; L-Methionine S-oxide; L-Glutamate; GLUM; Pb; L-Methionine; PAN; Arsenate; CO2; Vitamin B12r; L-Arginine; Gly-Tyr; Galactose; (R)-3-Hydroxybutanoate; ala-L-asp-L; Gly-Leu; ala-L-glu-L; L-Lysine; gly-glu-L; met-L-ala-L; Aminoethanol; L-Leucine; D-Ribose; Arsenite; gly-pro-L; Glycerol; Putrescine; TRHL; L-Proline; Glycine; Salicin; L-Isoleucine; Dulcose; D-Mannose; HYXN; ala-L-Thr-L; Fe(III)dicitrate; gly-asn-L; Citrate; D-Fructose.

Boundary reactions, extracellular space, both ways: Ca2+; O2; H+; Sulfate; Cl-; Mn2+; fe3; K+; Co2+; Phosphate; Cu2+; Mg; Zn2+; D-Glucose; NH3; Na+; H2O.

Boundary reactions, cytosol, leaves the system: Biomass; glycogen(n-1); S-Adenosyl-4-methylthio-2-oxobutanoate.